A KEGG organism pathway
Organism: Yersinia pestis 91001 (biovar Microtus) (Prokaryotes > Bacteria > Enterobacteria > Yersinia)
The steps and any description are KEGG's general ones. This genome's genes are matched to them by orthology.

Genes:
hasF (YP_2978): ABC-transporter outer membrane component [K12340]
YP_0414: putative type III secretion apparatus [K03221]
yscF (YP_pCD28): putative type III secretion protein YscF [K03221]
yscO (YP_pCD42): putative type III secretion protein YscO [K04056]
yscP (YP_pCD41): putative type III secretion protein YscP [K04057]
yscX (YP_pCD47): putative type III secretion protein YscX [K04059]
gspD2 (YP_0410): putative type III secretion protein [K03219]
yscC (YP_pCD31): putative type III secretion protein YscC [K03219]
yopN (YP_pCD44): putative membrane-bound Yop targeting protein YopN [K04058]
fliF1 (YP_0417): type III secretion system apparatus lipoprotein [K03222]
yscJ (YP_pCD24): putative type III secretion lipoprotein YscJ [K03222]
fliP1 (YP_0425): putative type III secretion apparatus protein [K03226]
yscR (YP_pCD39): putative Yop secretion membrane protein YscR [K03226]
fliQ1 (YP_0426): putative type III secretion apparatus protein [K03227]
yscS (YP_pCD38): type III secretion protein yscS YscS [K03227]
fliR1 (YP_0427): putative type III secretion apparatus protein [K03228]
yscT (YP_pCD37): putative type III secretion protein YscT [K03228]
flhB1 (YP_0428): putative type III secretion system component [K03229]
yscU (YP_pCD36): putative type III secretion protein YscU [K03229]
flhA1 (YP_0420): putative type III secretion system component [K03230]
yscV (YP_pCD49): putative membrane-bound Yop protein YscV [K03230]
fliI1 (YP_0421): putative type III secretion system ATP synthase [K03224; EC 7.4.2.8]
yscN (YP_pCD43): putative Yops secretion ATP synthase YscN [K03224; EC 7.4.2.8]
fliN1 (YP_0424): type III secretion system apparatus protein [K03225]
yscQ (YP_pCD40): putative type III secretion protein YscQ [K03225]
yscL (YP_pCD22): putative typee III secretion protein YscL [K03223]
gspD3 (YP_2840): putative general secretion protein [K02453]
YP_2851: putative lipoprotein [K02465]
YP_2839: general secretion pathway protein C [K02452]
hofF (YP_2842): putative general protein secretion protein [K02455]
hofG1 (YP_2843): general secretion pathway protein G [K02456]
hofG2 (YP_2844): General secretory pathway proteins G and H and related periplasmic/secreted proteins [K02457]
hofG3 (YP_2845): general secretion pathway protein I [K02458]
hofG4 (YP_2846): general secretion pathway protein J [K02459]
gspK (YP_2847): general secretion pathway protein K [K02460]
gspL (YP_2848): general secretion pathway protein L [K02461]
gspE (YP_2841): general secretion pathway protein E [K02454; EC 7.4.2.8]
pppA1 (YP_2850): putative type IV prepilin peptidase [K02464; EC 3.4.23.43, 2.1.1.-]
secD1 (YP_0742): protein-export membrane protein SecD [K03072]
secF (YP_0743): protein-export membrane protein SecF [K03074]
secE (YP_3116): preprotein translocase SecE subunit [K03073]
secG (YP_0584): protein-export membrane protein [K03075]
secY (YP_0227): preprotein translocase SecY subunit [K03076]
yajC (YP_0741): putative membrane protein [K03210]
yidC (YP_4009): putative membrane protein [K03217]
secA (YP_3620): preprotein translocase SecA [K03070; EC 7.4.2.8]
YP_3621: putative exported protein [K13301]
ftsY (YP_3235): cell division protein [K03110]
secB (YP_0067): protein-export protein [K03071]
ffh (YP_0389): signal recognition particle protein [K03106; EC 3.6.5.4]
tatA (YP_3271): Sec-independent protein translocase protein TatA [K03116]
tatB (YP_3272): Sec-independent protein translocase protein TatB [K03117]
tatC (YP_3273): Sec-independent protein translocase protein TatC [K03118]
tatE (YP_1117): sec-independent protein translocase protein [K03425]
fhaC1 (YP_1887): putative hemolysin activator protein [K11017]
hylA (YP_3083): hemolysin [K11016]
YP_1206: putative exported protein [K12342]
YP_1205: putative exported protein [K12342]
virB1 (YP_pCRY07): type IV secretory pathway VirB1 component [K03194]
virB2 (YP_pCRY08): type IV secretory pathway VirB2 component [K03197]
virB5 (YP_pCRY10): type IV secretion system VirB5 component [K03200]
virB9 (YP_pCRY14): type IV secretory pathway VirB9 component [K03204]
virB6 (YP_pCRY12): type IV secretory pathway VirB6 component [K03201]
virB8 (YP_pCRY13): type IV secretion system VirB8 component [K03203]
virB10 (YP_pCRY15): type IV secretory pathway VirB10 component [K03195]
virB4 (YP_pCRY09): type IV secretory pathway VirB4 component [K03199; EC 7.4.2.8]
virB11 (YP_pCRY16): type IV secretory pathway VirB11 component [K03196; EC 7.4.2.8]
YP_3437: hypothetical protein [K11904]
vgrG1 (YP_1363): Phage late control gene D protein (GPD) [K11904]
vgrG4 (YP_3468): hypothetical protein [K11904]
vgrG2 (YP_2441): Phage late control gene D protein (GPD) [K11904]
vgrG6 (YP_3935): putative Rhs accessory genetic element [K11904]
vgrG7 (YP_3944): putative Rhs accessory genetic element [K11904]
vgrG5 (YP_3672): hypothetical protein [K11904]
hcp7 (YP_3069): Hemolysin-coregulated protein (uncharacterized) [K11903]
YP_2759: hypothetical protein [K11903]
hcp3 (YP_1361): Hemolysin-coregulated protein (uncharacterized) [K11903]
YP_3677: hypothetical protein [K11903]
hcp8 (YP_3466): Hemolysin-coregulated protein (uncharacterized) [K11903]
YP_3954: putative lipoprotein [K11906]
YP_1377: hypothetical protein [K11906]
YP_2760: putative exported protein [K11906]
YP_3667: putative lipoprotein [K11906]
icmF2 (YP_2442): putative membrane protein [K11891]
icmF4 (YP_3947): putative exported protein [K11891]
icmF1 (YP_1371): putative membrane protein [K11891]
icmF3 (YP_3664): hypothetical protein [K11891]
YP_3952: putative membrane protein [K11892]
YP_1359: putative membrane protein [K11892]
YP_3464: putative membrane protein [K11892]
YP_3665: hypothetical protein [K11892]
clpA2 (YP_1362): putative ATPase subunit of ATP-dependent protease [K11907]
clpA3 (YP_2573): putative Clp ATPase [K11907]
clpB4 (YP_3951): Clp ATPase [K11907]
clpB2 (YP_3673): putative Clp ATPase [K11907]
clpB3 (YP_3467): Clp ATPase [K11907]

This pathway is Bacterial secretion system - Yersinia pestis 91001 (biovar Microtus).
KEGG pathway ypm03070
Class: Environmental Information Processing > Membrane transport

Gram-negative bacteria secrete a wide range of proteins whose functions include biogenesis of organelles, such as pilli and flagella, nutrient acquisition, virulence, and efflux of drugs and other toxins. Six distinct secretion systems have been shown to mediate protein export through the inner and outer membranes of Gram-negative bacteria. These pathways are highly conserved throughout the Gram-negative bacterial species. In Gram-positive bacteria, secreted proteins are commonly translocated across the single membrane by the Sec pathway or the two-arginine (Tat) pathway.
